One subsystem of blankName (QuantitativeBiology/ai-hackathon-humangem), a genome-scale metabolic model of Homo sapiens: 20 reactions and 54 genes.

1. L-tryptophan,tetrahydrobiopterin:oxygen oxidoreductase(5-hydroxylating), EC 1.14.16.4
   O2 + tetrahydrobiopterin + tryptophan -> 4alpha-hydroxytetrahydrobiopterin + 5-hydroxy-L-tryptophan  (cytosol)
   Genes: TPH1 or TPH2

2. 5-Hydroxy-L-tryptophan decarboxy-lyase, EC 4.1.1.28
   5-hydroxy-L-tryptophan + H+ -> CO2 + serotonin  (cytosol)
   Genes: DDC
   Evidence: PMID 11513473

3. acetyl-CoA:aralkylamine N-acetyltransferase, EC 2.3.1.87
   acetyl-CoA + serotonin -> CoA + H+ + N-acetyl-serotonin  (cytosol)
   Genes: AANAT

4. S-adenosyl-L-homocysteine:N-acetylserotonin O-methyltransferase, EC 2.1.1.4
   N-acetyl-serotonin + SAM -> H+ + melatonin + SAH  (cytosol)
   Genes: ASMT

5. melatonin,NADPH---hemoprotein reductase:oxygen oxidoreductase, EC 1.14.14.1
   6-hydroxymelatonin + H+ <-> hydroxide + melatonin  (cytosol)
   Genes: CYP1B1 or CYP1A1 or CYP1A2
   Evidence: PMID 12044950

6. MAR04552
   hydroxide + melatonin <-> melatonin radical  (cytosol)
   Evidence: PMID 12044950

7. MAR04553
   cyclic-3-hydroxymelatonin + H2O <-> hydroxide + melatonin radical  (cytosol)
   Evidence: PMID 12044950

8. melatonin:oxygen 2,3-dioxygenase (indole-decyclizing), EC 1.13.11.52
   melatonin + O2 -> formyl-N-acetyl-5-methoxykynurenamine  (cytosol)
   Genes: IDO1 or IDO2
   Evidence: PMID 12044950, 12044950

9. MAR04551
   2 formyl-N-acetyl-5-methoxykynurenamine + H2O2 -> CO2 + formate + H+ + 2 N-acetyl-5-methoxykynuramine  (cytosol)
   Evidence: PMID 12044950

10. MAR04554
   6-hydroxy-1,2,3,4-tetrahydro-beta-carboline + H2O <-> formaldehyde + serotonin  (cytosol)
   Evidence: PMID 8891913

11. S-Adenosyl-L-methionine:amine N-methyltransferase, EC 2.1.1.49
   SAM + serotonin -> H+ + N-methylserotonin + SAH  (cytosol)
   Genes: INMT

12. S-Adenosyl-L-methionine:amine N-methyltransferase, EC 2.1.1.49
   N-methylserotonin + SAM <-> bufotenine + 2 H+ + SAH  (cytosol)
   Genes: INMT

13. 5-hydroxytryptamine:oxygen 2,3-dioxygenase (indole-decyclizing), EC 1.13.11.52
   O2 + serotonin -> formyl-5-hydroxykynurenamine  (cytosol)
   Genes: IDO1 or IDO2

14. 5-Hydroxytryptamine:oxygen oxidoreductase(deaminating)(flavin-containing), EC 1.4.3.4
   H2O + O2 + serotonin -> 5-hydroxyindoleacetaldehyde + H+ + H2O2 + NH3  (cytosol)
   Genes: MAOB or MAOA

15. 5-Hydroxyindoleacetaldehyde:NAD+ oxidoreductase, EC 1.2.1.3
   5-hydroxyindoleacetaldehyde + H2O + NAD+ -> 5-hydroxyindoleacetate + 2 H+ + NADH  (cytosol)
   Genes: ALDH3A2 or ALDH2 or ALDH1B1 or ALDH9A1 or ALDH7A1
   Evidence: PMID 8155713, 8605195

16. S-Adenosyl-L-methionine:N-acetylserotonin O-methyltransferase, EC 2.1.1.4
   5-hydroxyindoleacetate + SAM -> 5-methoxyindoleacetate + H+ + SAH  (cytosol)
   Genes: ASMT

17. 5-hydroxyindoleacetaldehyde:oxygen oxidoreductase, EC 1.2.3.1
   5-hydroxyindoleacetaldehyde + H2O + O2 -> 5-hydroxyindoleacetate + H+ + H2O2  (cytosol)
   Genes: AOX1
   Evidence: PMID 11569919, 16143537

18. MAR04561, EC 1.1.1.1
   5-hydroxyindoleacetaldehyde + H+ + NADPH <-> 5-hydroxytryptophol + NADP+  (cytosol)
   Genes: ADHFE1 or ADH6 or ADH1A or ADH7 or ADH1B or ADH5 or ADH4 or ADH1C
   Evidence: PMID 10336614, 10336614, 10336614

19. MAR04563, EC 2.1.1.6
   5-hydroxytryptophol + SAM -> 5-methoxytryptophol + H+ + SAH  (cytosol)
   Genes: COMT or LRRC51
   Evidence: PMID 7743212, 11821057

20. MAR04549, EC 2.8.2.-
   6-hydroxymelatonin-sulfate + H+ <-> 6-hydroxymelatonin + sulfite  (cytosol)
   Genes: NDST1 or UST or CHST10 or CHST8 or SULT4A1 or CHST5 or HS6ST1 or NDST4 or CHST4 or CHST7 or HS2ST1 or CHST9 or GAL3ST2 or NDST3 or NDST2 or HS6ST2 or SULT1B1 or CHST2 or GAL3ST3 or CHST6 or HS6ST3 or GAL3ST4 or SULT1C4 or SULT1C2 or SULT1A3

Genes: TPH1, TPH2, DDC, AANAT, ASMT, CYP1B1, CYP1A1, CYP1A2, NDST1, UST, CHST10, CHST8, SULT4A1, CHST5, HS6ST1, NDST4, CHST4, CHST7, HS2ST1, CHST9, GAL3ST2, NDST3, NDST2, HS6ST2, SULT1B1, CHST2, GAL3ST3, CHST6, HS6ST3, GAL3ST4, SULT1C4, SULT1C2, SULT1A3, IDO1, IDO2, INMT, MAOB, MAOA, ALDH3A2, ALDH2, ALDH1B1, ALDH9A1, ALDH7A1, AOX1, ADHFE1, ADH6, ADH1A, ADH7, ADH1B, ADH5, ADH4, ADH1C, COMT, LRRC51

Subsystem: Serotonin and melatonin biosynthesis